Glycerolipid metabolism - Mycoplasmoides gallisepticum F
KEGG pathway mgf00561
Organism: Mycoplasmoides gallisepticum F (Prokaryotes > Bacteria > Mycoplasmatota > Mycoplasmoides)
The steps and any description are KEGG's general ones. This genome's genes are matched to them by orthology.
Class: Metabolism > Lipid metabolism

Reactions
1-Acyl-sn-glycerol 3-phosphate => Phosphatidate. Phosphatidate + CoA <=> 1-Acyl-sn-glycerol 3-phosphate + Acyl-CoA (R02241, EC 2.3.1.51). Catalysed by 1-acyl-sn-glycerol-3-phosphate acyltransferase: plsC (MGF_3101).
Glycerol => sn-Glycerol 3-phosphate. ATP + Glycerol <=> ADP + sn-Glycerol 3-phosphate (R00847, EC 2.7.1.30). Catalysed by glycerol kinase: glpK (MGF_0094).
Acyl phosphate + sn-Glycerol 3-phosphate => 1-Acyl-sn-glycerol 3-phosphate. Acyl phosphate + sn-Glycerol 3-phosphate <=> 1-Acyl-sn-glycerol 3-phosphate + Orthophosphate (R12241, EC 2.3.1.275). Catalysed by acyl phosphate:glycerol-3-phosphate acyltransferase: MGF_3221.
D-Glyceraldehyde <=> D-Glycerate. D-Glyceraldehyde + NAD+ + H2O <=> D-Glycerate + NADH + H+ (R01752, EC 1.2.1.3). Catalysed by aldehyde dehydrogenase (NAD+): MGF_5586.
Acyl-[acyl-carrier protein] => Acyl phosphate. Acyl-[acyl-carrier protein] + Orthophosphate <=> Acyl phosphate + Acyl-carrier protein (R12240, EC 2.3.1.274). Catalysed by phosphate acyltransferase: plsX (MGF_2500).
